Pyrimidine synthesis in Clostridium sp KLE 1755
Subsystem of AGORA2 Clostridium sp KLE 1755, a genome-scale metabolic model of Clostridium sp KLE 1755, version 2.01. It holds 12 reactions and 20 genes.

- 2 ATP + L-glutamine + H2O + Bicarbonate => 2 ADP + Carbamoyl phosphate + L-glutamate + 2 H+ + phosphate in the cytosol. Carbamoyl-Phosphate Synthase (Glutamine-Hydrolysing) (EC 6.3.5.5), encoded by (HMPREF1548_RS25360 or HMPREF1548_RS16635) and HMPREF1548_RS25365.
- L-aspartate + Carbamoyl phosphate => N-Carbamoyl-L-aspartate + H+ + phosphate in the cytosol. aspartate carbamoyltransferase (EC 2.1.3.2), encoded by HMPREF1548_RS08795 or HMPREF1548_RS08800.
- (S)-dihydroorotate + H2O <=> N-Carbamoyl-L-aspartate + H+ in the cytosol. Dihydroorotase (EC 3.5.2.3), encoded by HMPREF1548_RS07365.
- ATP + L-glutamine + H2O + UTP => ADP + CTP + L-glutamate + 2 H+ + phosphate in the cytosol. CTP Synthase (Glutamine) (EC 6.3.4.2), encoded by HMPREF1548_RS17530.
- (S)-dihydroorotate + Ubiquinone-8 => Orotate + Ubiquinol-8 in the cytosol. dihydoorotic acid dehydrogenase (quinone8) (EC 1.3.5.2), encoded by HMPREF1548_RS07370 and HMPREF1548_RS07375.
- Orotate + 5-Phospho-alpha-D-ribose 1-diphosphate => Orotidine 5-phosphate + Diphosphate in the cytosol. Orotidine-5-phosphate pyrophosphate phosphoribosyltransferase (EC 2.4.2.10), encoded by HMPREF1548_RS20155.
- H+ + Orotidine 5-phosphate => CO2 + UMP in the cytosol. Orotidine-5-Phosphate Decarboxylase (EC 4.1.1.23), encoded by HMPREF1548_RS20150.
- (S)-dihydroorotate + Menaquinone 8 => Menaquinol 8 + Orotate in the cytosol. dihydroorotic acid (menaquinone-8) (EC 1.3.5.2), encoded by HMPREF1548_RS07375 and HMPREF1548_RS07370.
- ATP + Uridine => ADP + H+ + UMP in the cytosol. Uridine Kinase (ATP:Uridine) (EC 2.7.1.213, 2.7.1.48), encoded by HMPREF1548_RS26225.
- GTP + Uridine => GDP + H+ + UMP in the cytosol. uridine kinase (GTP:Uridine) (EC 2.7.1.48), encoded by HMPREF1548_RS26225.
- ITP(3-) + Uridine => H+ + IDP(3-) + UMP in the cytosol. uridine kinase (ITP:Uridine) (EC 2.7.1.48), encoded by HMPREF1548_RS26225.
- alpha-D-Ribose 5-phosphate + uracil <=> H2O + Pseudouridine 5-phosphate in the cytosol. yUMP synthetase (EC 4.2.1.70), encoded by (HMPREF1548_RS21900 and (HMPREF1548_RS00915 or HMPREF1548_RS12840)) or (unknown gene and (HMPREF1548_RS01590 or HMPREF1548_RS11760 or HMPREF1548_RS02835) and unknown genes and HMPREF1548_RS23805 and HMPREF1548_RS00045).